One subsystem of AGORA2 Streptococcus agalactiae CCUG 29376, a genome-scale metabolic model of Streptococcus agalactiae CCUG 29376, version 2.01: 3 reactions and 8 genes.

reaction | equation | compartment | EC | gene rule | PMID
Glycodeoxycholate hydrolysis by bile salt hydrolase (EC 3.5.1.24) | Glycodeoxycholic Acid + H2O -> deoxycholic acid + Glycine + H+ | extracellular space | - | WP_001254339.1 or WP_025194476.1 or WP_000842266.1 or SAG0055_RS114860 or SAG0055_RS111765 or QOR44_RS00735 or WP_000192161.1 | -
rxn03289 | 3alpha,7alpha,12alpha,24-Tetrahydroxy-5beta-cholestanoyl-CoA + NAD+ <-> 3alpha,7alpha,12alpha-trihydroxy-24-oxo-5beta-cholestan-26-oyl-CoA(4-) + H+ + NADH | cytosol | - | SAG0055_RS114055 | -
Taurodeoxycholate hydrolysis by bile salt hydrolase (EC 3.5.1.24) | H2O + Taurodeoxycholic acid -> deoxycholic acid + Taurine | extracellular space | - | WP_025194476.1 or WP_000842266.1 or SAG0055_RS114860 or WP_001254339.1 or QOR44_RS00735 or WP_000192161.1 or SAG0055_RS111765 | -

Subsystem: Bile acid metabolism